One subsystem of SRR9220076.asm1 (Gibbons-Lab/2021_microbiome_course_data), a genome-scale metabolic model of an organism or community that the file does not name: 4 reactions and 6 genes.
The model file names no subsystems; reactions are grouped by the subsystem or pathway that their identifiers have in BiGG, VMH, KEGG or MetaCyc, so a group may be only a fragment of its pathway.

1. Selenate adenylyltransferase, EC 2.7.7.4
   ATP + H+ + Selenate => Adenylylselenate + Diphosphate  (cytosol)
   Genes: k141_31_117 or (k141_31_118 and k141_31_119)

2. Adenylyl-selenate kinase, EC 2.7.1.25
   Adenylylselenate + ATP => 3'-Phosphoadenylylselenate + ADP + H+  (cytosol)
   Genes: k141_31_117 or (k141_31_118 and k141_31_119)

3. O3-Acetyl-L-serine acetate-lyase (adding hydrogen sulfide), cytosol, EC 2.5.1.47
   O-Acetyl-L-serine + Selenide => Acetate + Selenocysteine  (cytosol)
   Genes: k141_27_4 or k141_45_4

4. Selenocysteine lyase (nadph)
   NADPH + Selenocysteine => L-Alanine + NADP+ + Selenide  (cytosol)
   Genes: k141_143_9

Subsystem: Selenoamino acid metabolism